One subsystem of AGORA2 Streptococcus pneumoniae GA41688, a genome-scale metabolic model of Streptococcus pneumoniae GA41688, version 2.01: 9 reactions and 9 genes.

1. L-alanine dehydrogenase, EC 1.4.1.1
   L-alanine + H2O + NAD+ → H+ + NADH + Ammonium + Pyruvate  (cytosol)
   Genes: 760815.3.1005.peg or 760815.3.1006.peg

2. Alanine Racemase, EC 5.1.1.1
   L-alanine ⇌ D-alanine  (cytosol)
   Genes: 760815.3.1647.peg

3. D-alanine--D-alanine ligase (EC 6.3.2.4)
   2 D-alanine + ATP → ADP + D-Alanyl-D-alanine + H+ + phosphate  (cytosol)

4. Argininosuccinate Lyase, EC 4.3.2.1
   N(omega)-(L-Arginino)succinate ⇌ L-arginine + Fumarate  (cytosol)
   Genes: 760815.3.46_25.peg

5. Argininosuccinate Synthase, EC 6.3.4.5
   L-aspartate + ATP + L-citrulline → AMP + N(omega)-(L-Arginino)succinate + H+ + Diphosphate  (cytosol)
   Genes: 760815.3.97_23.peg

6. Asparagine Synthase (Glutamine-Hydrolysing), EC 6.3.5.4
   L-aspartate + ATP + L-glutamine + H2O → AMP + L-asparagine + L-glutamate + H+ + Diphosphate  (cytosol)
   Genes: 760815.3.129_11.peg

7. L-Asparagine Amidohydrolase / Cyanoamino Acid Metabolism / Nitrogen Metabolism Ec:3.5.1.1 Ec:3.5.1.38
   L-asparagine + H2O → L-aspartate + Ammonium  (cytosol)
   Genes: 760815.3.1949_15.peg

8. asparagine synthetase, EC 6.3.1.1
   L-aspartate + ATP + Ammonium → AMP + L-asparagine + H+ + Diphosphate  (cytosol)
   Genes: 760815.3.1921.peg

9. Aspartate Transaminase, EC 2.6.1.1
   2-Oxoglutarate + L-aspartate ⇌ L-glutamate + Oxaloacetate  (cytosol)
   Genes: 760815.3.1503.peg

Subsystem: Alanine and aspartate metabolism